# Viral life cycle - HIV-1 - Sphingomonas sp. NIBR02145
KEGG pathway spnb03250
Organism: Sphingomonas sp. NIBR02145 (Prokaryotes > Bacteria > Alphaproteobacteria > Sphingomonas)
Derived from the reference map by orthology, which does not show that the pathway is active here.
Only part of this genome's gene assignments is listed here.
Class: Genetic Information Processing > Information processing in viruses

Genes:
O3305_01180: peptidylprolyl isomerase [K03767; EC 5.2.1.8]
O3305_02980: peptidylprolyl isomerase [K03767; EC 5.2.1.8]
